A KEGG organism pathway
Organism: Salmonella enterica subsp. enterica serovar Paratyphi C (Prokaryotes > Bacteria > Enterobacteria > Salmonella) (part 2 of 10)
Projected from a reference pathway through KEGG orthologs, so not all of it need apply to this organism.

Reaction sequence 5
Step 9: D-Fructose 6-phosphate <=> alpha-D-Glucose 6-phosphate. alpha-D-Glucose 6-phosphate <=> D-Fructose 6-phosphate (R13199, EC 5.3.1.9). Catalysed by glucose-6-phosphate isomerase: pgi (SPC_4282).
Step 10: alpha-D-Glucose 6-phosphate <=> beta-D-Glucose 6-phosphate (R02739, EC 5.1.3.15, 5.3.1.9). Catalysed by glucose-6-phosphate 1-epimerase: yeaD (SPC_2452); glucose-6-phosphate isomerase: pgi.

Reaction sequence 6
Step 1: Pyruvate <=> (S)-2-Acetolactate. (S)-2-Acetolactate + CO2 <=> 2 Pyruvate (R00226, EC 2.2.1.6). Catalysed by acetolactate synthase I/II/III large subunit: ilvI (SPC_0125), ilvB (SPC_3877), ilvG (SPC_4014); acetolactate synthase I/III small subunit: ilvH (SPC_0126), ilvN (SPC_3876); acetolactate synthase II small subunit: ilvM (SPC_4015).
Step 2: (S)-2-Acetolactate <=> 3-Hydroxy-3-methyl-2-oxobutanoic acid (R05071, EC 1.1.1.86). Catalysed by ketol-acid reductoisomerase: ilvC (SPC_4022).
Step 3: 3-Hydroxy-3-methyl-2-oxobutanoic acid => (R)-2,3-Dihydroxy-3-methylbutanoate. (R)-2,3-Dihydroxy-3-methylbutanoate + NADP+ <=> 3-Hydroxy-3-methyl-2-oxobutanoic acid + NADPH + H+ (R04440, EC 1.1.1.86). Catalysed by ketol-acid reductoisomerase: ilvC.
* Alternative to steps 2-3: (S)-2-Acetolactate => (R)-2,3-Dihydroxy-3-methylbutanoate. (R)-2,3-Dihydroxy-3-methylbutanoate + NADP+ <=> (S)-2-Acetolactate + NADPH + H+ (R04439, EC 1.1.1.86). Catalysed by ketol-acid reductoisomerase: ilvC.
Step 4: (R)-2,3-Dihydroxy-3-methylbutanoate <=> 3-Methyl-2-oxobutanoic acid. (R)-2,3-Dihydroxy-3-methylbutanoate <=> 3-Methyl-2-oxobutanoic acid + H2O (R04441, EC 4.2.1.9). Catalysed by dihydroxy-acid dehydratase: SPC_3600, ilvD (SPC_4017).
Step 5: 3-Methyl-2-oxobutanoic acid <=> L-Valine. L-Valine + 2-Oxoglutarate <=> 3-Methyl-2-oxobutanoic acid + L-Glutamate (R01214, EC 2.6.1.42). Catalysed by branched-chain amino acid aminotransferase: ilvE (SPC_4016).
Step 6: New starting compound: 2-Oxobutanoate <=> (S)-2-Aceto-2-hydroxybutanoate. Pyruvate + 2-Oxobutanoate <=> (S)-2-Aceto-2-hydroxybutanoate + CO2 (R08648, EC 2.2.1.6). Catalysed by acetolactate synthase I/II/III large subunit: ilvI, ilvB, ilvG; acetolactate synthase I/III small subunit: ilvH, ilvN; acetolactate synthase II small subunit: ilvM.
Step 7: (S)-2-Aceto-2-hydroxybutanoate <=> (R)-3-Hydroxy-3-methyl-2-oxopentanoate (R05069, EC 1.1.1.86). Catalysed by ketol-acid reductoisomerase: ilvC.
Step 8: (R)-3-Hydroxy-3-methyl-2-oxopentanoate => (R)-2,3-Dihydroxy-3-methylpentanoate. (R)-2,3-Dihydroxy-3-methylpentanoate + NADP+ <=> (R)-3-Hydroxy-3-methyl-2-oxopentanoate + NADPH + H+ (R05068, EC 1.1.1.86). Catalysed by ketol-acid reductoisomerase: ilvC.
Step 9: (R)-2,3-Dihydroxy-3-methylpentanoate <=> (S)-3-Methyl-2-oxopentanoic acid. (R)-2,3-Dihydroxy-3-methylpentanoate <=> (S)-3-Methyl-2-oxopentanoic acid + H2O (R05070, EC 4.2.1.9). Catalysed by dihydroxy-acid dehydratase: SPC_3600, ilvD.
Step 10: (S)-3-Methyl-2-oxopentanoic acid <=> L-Isoleucine. L-Isoleucine + 2-Oxoglutarate <=> (S)-3-Methyl-2-oxopentanoic acid + L-Glutamate (R02199, EC 2.6.1.42). Catalysed by branched-chain amino acid aminotransferase: ilvE.

Reaction sequence 7
Step 1: 5-Phospho-alpha-D-ribose 1-diphosphate <=> 1-(5-Phospho-D-ribosyl)-ATP. 1-(5-Phospho-D-ribosyl)-ATP + Diphosphate <=> ATP + 5-Phospho-alpha-D-ribose 1-diphosphate (R01071, EC 2.4.2.17). Catalysed by ATP phosphoribosyltransferase: hisG (SPC_1641).
Step 2: 1-(5-Phospho-D-ribosyl)-ATP <=> Phosphoribosyl-AMP. 1-(5-Phospho-D-ribosyl)-ATP + H2O <=> Phosphoribosyl-AMP + Diphosphate (R04035, EC 3.6.1.31). Catalysed by phosphoribosyl-AMP cyclohydrolase / phosphoribosyl-ATP pyrophosphohydrolase: hisI (SPC_1634).
Step 3: Phosphoribosyl-AMP <=> 5-(5-Phospho-D-ribosylaminoformimino)-1-(5-phosphoribosyl)-imidazole-4-carboxamide. Phosphoribosyl-AMP + H2O <=> 5-(5-Phospho-D-ribosylaminoformimino)-1-(5-phosphoribosyl)-imidazole-4-carboxamide (R04037, EC 3.5.4.19). Catalysed by phosphoribosyl-AMP cyclohydrolase / phosphoribosyl-ATP pyrophosphohydrolase: hisI.
Step 4: 5-(5-Phospho-D-ribosylaminoformimino)-1-(5-phosphoribosyl)-imidazole-4-carboxamide <=> N-(5'-Phospho-D-1'-ribulosylformimino)-5-amino-1-(5''-phospho-D-ribosyl)-4-imidazolecarboxamide (R04640, EC 5.3.1.16). Catalysed by phosphoribosylformimino-5-aminoimidazole carboxamide ribotide isomerase: hisA (SPC_1636).
Step 5: N-(5'-Phospho-D-1'-ribulosylformimino)-5-amino-1-(5''-phospho-D-ribosyl)-4-imidazolecarboxamide <=> D-erythro-1-(Imidazol-4-yl)glycerol 3-phosphate. N-(5'-Phospho-D-1'-ribulosylformimino)-5-amino-1-(5''-phospho-D-ribosyl)-4-imidazolecarboxamide + L-Glutamine <=> D-erythro-1-(Imidazol-4-yl)glycerol 3-phosphate + 1-(5'-Phosphoribosyl)-5-amino-4-imidazolecarboxamide + L-Glutamate (R04558, EC 4.3.2.10). Catalysed by imidazole glycerol-phosphate synthase subunit HisF: hisF (SPC_1635); imidazole glycerol-phosphate synthase subunit HisH: hisH (SPC_1637).
Step 6: D-erythro-1-(Imidazol-4-yl)glycerol 3-phosphate <=> 3-(Imidazol-4-yl)-2-oxopropyl phosphate. D-erythro-1-(Imidazol-4-yl)glycerol 3-phosphate <=> 3-(Imidazol-4-yl)-2-oxopropyl phosphate + H2O (R03457, EC 4.2.1.19). Catalysed by imidazoleglycerol-phosphate dehydratase / histidinol-phosphatase: hisB (SPC_1638).
Step 7: 3-(Imidazol-4-yl)-2-oxopropyl phosphate <=> L-Histidinol phosphate. L-Histidinol phosphate + 2-Oxoglutarate <=> 3-(Imidazol-4-yl)-2-oxopropyl phosphate + L-Glutamate (R03243, EC 2.6.1.9). Catalysed by histidinol-phosphate aminotransferase: hisC (SPC_1639).
Step 8: L-Histidinol phosphate <=> L-Histidinol. L-Histidinol phosphate + H2O <=> L-Histidinol + Orthophosphate (R03013, EC 3.1.3.15). Catalysed by imidazoleglycerol-phosphate dehydratase / histidinol-phosphatase: hisB.
Step 9: L-Histidinol <=> L-Histidinal. L-Histidinol + NAD+ <=> L-Histidinal + NADH + H+ (R03012, EC 1.1.1.23). Catalysed by histidinol dehydrogenase: hisD (SPC_1640).
Step 10: L-Histidinal <=> L-Histidine. L-Histidinal + H2O + NAD+ <=> L-Histidine + NADH + H+ (R01163, EC 1.1.1.23). Catalysed by histidinol dehydrogenase: hisD.

Reaction sequence 8
Step 1: UDP-N-acetyl-alpha-D-glucosamine <=> UDP-3-O-(3-hydroxytetradecanoyl)-N-acetylglucosamine. (3R)-3-Hydroxytetradecanoyl-[acyl-carrier protein] + UDP-N-acetyl-alpha-D-glucosamine <=> Acyl-carrier protein + UDP-3-O-(3-hydroxytetradecanoyl)-N-acetylglucosamine (R04567, EC 2.3.1.129). Catalysed by UDP-N-acetylglucosamine acyltransferase: lpxA (SPC_0244).
Step 2: UDP-3-O-(3-hydroxytetradecanoyl)-N-acetylglucosamine <=> UDP-3-O-(3-hydroxytetradecanoyl)-D-glucosamine. UDP-3-O-(3-hydroxytetradecanoyl)-N-acetylglucosamine + H2O <=> UDP-3-O-(3-hydroxytetradecanoyl)-D-glucosamine + Acetate (R04587, EC 3.5.1.108). Catalysed by UDP-3-O-[3-hydroxymyristoyl] N-acetylglucosamine deacetylase: lpxC (SPC_0143).
Step 3: UDP-3-O-(3-hydroxytetradecanoyl)-D-glucosamine <=> UDP-2,3-bis(3-hydroxytetradecanoyl)glucosamine. UDP-3-O-(3-hydroxytetradecanoyl)-D-glucosamine + (3R)-3-Hydroxytetradecanoyl-[acyl-carrier protein] <=> UDP-2,3-bis(3-hydroxytetradecanoyl)glucosamine + Acyl-carrier protein (R04550, EC 2.3.1.191). Catalysed by UDP-3-O-[3-hydroxymyristoyl] glucosamine N-acyltransferase: lpxD (SPC_0242).
Step 4: UDP-2,3-bis(3-hydroxytetradecanoyl)glucosamine <=> Lipid X. UDP-2,3-bis(3-hydroxytetradecanoyl)glucosamine + H2O <=> UMP + Lipid X (R04549, EC 3.6.1.54). Catalysed by UDP-2,3-diacylglucosamine hydrolase: lpxH (SPC_0549).
Step 5: UDP-2,3-bis(3-hydroxytetradecanoyl)glucosamine + Lipid X <=> Lipid A disaccharide. UDP-2,3-bis(3-hydroxytetradecanoyl)glucosamine + Lipid X <=> UDP + Lipid A disaccharide (R04606, EC 2.4.1.182). Catalysed by lipid-A-disaccharide synthase: lpxB (SPC_0245).
Step 6: Lipid A disaccharide <=> 2,3,2'3'-Tetrakis(3-hydroxytetradecanoyl)-D-glucosaminyl-1,6-beta-D-glucosamine 1,4'-bisphosphate. ATP + Lipid A disaccharide <=> ADP + 2,3,2'3'-Tetrakis(3-hydroxytetradecanoyl)-D-glucosaminyl-1,6-beta-D-glucosamine 1,4'-bisphosphate (R04657, EC 2.7.1.130). Catalysed by tetraacyldisaccharide 4'-kinase: lpxK (SPC_0986).
Step 7: 2,3,2'3'-Tetrakis(3-hydroxytetradecanoyl)-D-glucosaminyl-1,6-beta-D-glucosamine 1,4'-bisphosphate <=> 3-Deoxy-D-manno-octulosonyl-lipid IV(A). 2,3,2'3'-Tetrakis(3-hydroxytetradecanoyl)-D-glucosaminyl-1,6-beta-D-glucosamine 1,4'-bisphosphate + CMP-3-deoxy-D-manno-octulosonate <=> 3-Deoxy-D-manno-octulosonyl-lipid IV(A) + CMP (R04658, EC 2.4.99.12). Catalysed by 3-deoxy-D-manno-octulosonic-acid transferase: kdtA (SPC_3806).
Step 8: 3-Deoxy-D-manno-octulosonyl-lipid IV(A) <=> KDO2-lipid IVA. 3-Deoxy-D-manno-octulosonyl-lipid IV(A) + CMP-3-deoxy-D-manno-octulosonate <=> KDO2-lipid IVA + CMP (R05074, EC 2.4.99.13). Catalysed by 3-deoxy-D-manno-octulosonic-acid transferase: kdtA.
Step 9: KDO2-lipid IVA <=> Lauroyl-KDO2-lipid IV(A). Dodecanoyl-[acyl-carrier protein] + KDO2-lipid IVA <=> Lauroyl-KDO2-lipid IV(A) + Acyl-carrier protein (R05146, EC 2.3.1.241). Catalysed by Kdo2-lipid IVA lauroyltransferase/acyltransferase: htrB (SPC_2595).
Step 10: Lauroyl-KDO2-lipid IV(A) <=> KDO2-lipid A. Tetradecanoyl-[acp] + Lauroyl-KDO2-lipid IV(A) <=> KDO2-lipid A + Acyl-carrier protein (R05075, EC 2.3.1.243). Catalysed by lauroyl-Kdo2-lipid IVA myristoyltransferase: msbB (SPC_1825).

Reaction sequence 9
Step 1: alpha-D-Glucose <=> alpha-D-Glucose 6-phosphate. ATP + alpha-D-Glucose <=> ADP + alpha-D-Glucose 6-phosphate (R01786, EC 2.7.1.2). Catalysed by glucokinase: glk (SPC_1252).
Step 2: alpha-D-Glucose 6-phosphate <=> D-Fructose 6-phosphate. Reaction R13199 (pgi), as in step 9 of reaction sequence 5.
Step 3: D-Fructose 6-phosphate <=> D-Fructose 1,6-bisphosphate. ATP + D-Fructose 6-phosphate <=> ADP + D-Fructose 1,6-bisphosphate (R00756, EC 2.7.1.11). Catalysed by 6-phosphofructokinase 1: pfkA (SPC_4169); 6-phosphofructokinase 2: pfkB (SPC_2404).
Step 4: D-Fructose 1,6-bisphosphate <=> Glycerone phosphate + D-Glyceraldehyde 3-phosphate (R01068, EC 4.1.2.13). Catalysed by fructose-bisphosphate aldolase, class II: fba (SPC_3131); fructose-bisphosphate aldolase, class I: fbaB (SPC_1562).
Step 5: Glycerone phosphate <=> D-Glyceraldehyde 3-phosphate. D-Glyceraldehyde 3-phosphate <=> Glycerone phosphate (R01015, EC 5.3.1.1). Catalysed by triosephosphate isomerase (TIM): tpiA (SPC_4187).
Step 6: D-Glyceraldehyde 3-phosphate <=> 3-Phospho-D-glyceroyl phosphate. D-Glyceraldehyde 3-phosphate + Orthophosphate + NAD+ <=> 3-Phospho-D-glyceroyl phosphate + NADH + H+ (R01061, EC 1.2.1.12). Catalysed by glyceraldehyde 3-phosphate dehydrogenase (phosphorylating): gapA (SPC_2451).
Step 7: 3-Phospho-D-glyceroyl phosphate <=> 3-Phospho-D-glycerate. ATP + 3-Phospho-D-glycerate <=> ADP + 3-Phospho-D-glyceroyl phosphate (R01512, EC 2.7.2.3). Catalysed by phosphoglycerate kinase: pgk (SPC_3132).
Step 8: 3-Phospho-D-glycerate <=> 2-Phospho-D-glycerate. 2-Phospho-D-glycerate <=> 3-Phospho-D-glycerate (R01518, EC 5.4.2.11, 5.4.2.12). Catalysed by 2,3-bisphosphoglycerate-dependent phosphoglycerate mutase: gpmA (SPC_0768); 2,3-bisphosphoglycerate-independent phosphoglycerate mutase: pmgI (SPC_3786); 2,3-bisphosphoglycerate-dependent phosphoglycerate mutase: gpmB (SPC_4718).
Step 9: 2-Phospho-D-glycerate <=> Phosphoenolpyruvate. 2-Phospho-D-glycerate <=> Phosphoenolpyruvate + H2O (R00658, EC 4.2.1.11). Catalysed by enolase 1/2/3: eno (SPC_3002).
Step 10: Phosphoenolpyruvate <=> Pyruvate. ATP + Pyruvate <=> ADP + Phosphoenolpyruvate (R00200, EC 2.7.1.40). Catalysed by pyruvate kinase: pykA (SPC_1828), pykF (SPC_2351).

Reaction sequence 10
Step 1: L-Aspartate <=> 4-Phospho-L-aspartate. ATP + L-Aspartate <=> ADP + 4-Phospho-L-aspartate (R00480, EC 2.7.2.4). Catalysed by aspartate kinase: lysC (SPC_4281); bifunctional aspartokinase / homoserine dehydrogenase 1: thrA (SPC_0002); bifunctional aspartokinase / homoserine dehydrogenase 2: metL (SPC_4210).
Step 2: 4-Phospho-L-aspartate <=> L-Aspartate 4-semialdehyde. L-Aspartate 4-semialdehyde + Orthophosphate + NADP+ <=> 4-Phospho-L-aspartate + NADPH + H+ (R02291, EC 1.2.1.11). Catalysed by aspartate-semialdehyde dehydrogenase: asd (SPC_3608).
Step 3: L-Aspartate 4-semialdehyde <=> (2S,4S)-4-Hydroxy-2,3,4,5-tetrahydrodipicolinate. L-Aspartate 4-semialdehyde + Pyruvate <=> (2S,4S)-4-Hydroxy-2,3,4,5-tetrahydrodipicolinate + H2O (R10147, EC 4.3.3.7). Catalysed by 4-hydroxy-tetrahydrodipicolinate synthase: dapA (SPC_1170).
Step 4: (2S,4S)-4-Hydroxy-2,3,4,5-tetrahydrodipicolinate <=> 2,3,4,5-Tetrahydrodipicolinate. 2,3,4,5-Tetrahydrodipicolinate + NAD+ + H2O <=> (2S,4S)-4-Hydroxy-2,3,4,5-tetrahydrodipicolinate + NADH + H+ (R04198, EC 1.17.1.8). Catalysed by 4-hydroxy-tetrahydrodipicolinate reductase: dapB (SPC_0068). Alternatively: 2,3,4,5-Tetrahydrodipicolinate + NADP+ + H2O <=> (2S,4S)-4-Hydroxy-2,3,4,5-tetrahydrodipicolinate + NADPH + H+ (R04199, EC 1.17.1.8). Catalysed by 4-hydroxy-tetrahydrodipicolinate reductase: dapB.
Step 5: 2,3,4,5-Tetrahydrodipicolinate <=> N-Succinyl-2-L-amino-6-oxoheptanedioate. Succinyl-CoA + 2,3,4,5-Tetrahydrodipicolinate + H2O <=> CoA + N-Succinyl-2-L-amino-6-oxoheptanedioate (R04365, EC 2.3.1.117). Catalysed by 2,3,4,5-tetrahydropyridine-2,6-dicarboxylate N-succinyltransferase: dapD (SPC_0229).
Step 6: N-Succinyl-2-L-amino-6-oxoheptanedioate <=> N-Succinyl-LL-2,6-diaminoheptanedioate. N-Succinyl-LL-2,6-diaminoheptanedioate + 2-Oxoglutarate <=> N-Succinyl-2-L-amino-6-oxoheptanedioate + L-Glutamate (R04475, EC 2.6.1.17). Catalysed by acetylornithine/N-succinyldiaminopimelate aminotransferase: argD (SPC_3537).
Step 7: N-Succinyl-LL-2,6-diaminoheptanedioate <=> LL-2,6-Diaminoheptanedioate. N-Succinyl-LL-2,6-diaminoheptanedioate + H2O <=> Succinate + LL-2,6-Diaminoheptanedioate (R02734, EC 3.5.1.18). Catalysed by succinyl-diaminopimelate desuccinylase: dapE (SPC_1176).
Step 8: LL-2,6-Diaminoheptanedioate <=> meso-2,6-Diaminoheptanedioate (R02735, EC 5.1.1.7). Catalysed by diaminopimelate epimerase: dapF (SPC_4054).
Step 9: meso-2,6-Diaminoheptanedioate <=> L-Lysine. meso-2,6-Diaminoheptanedioate <=> L-Lysine + CO2 (R00451, EC 4.1.1.20). Catalysed by diaminopimelate decarboxylase: lysA (SPC_3071).

Reaction sequence 11 (genes listed for only part of it)
Step 1: L-Aspartate <=> 4-Phospho-L-aspartate. Reaction R00480 (lysC, thrA, metL), as in step 1 of reaction sequence 10.
Step 2: 4-Phospho-L-aspartate <=> L-Aspartate 4-semialdehyde. Reaction R02291 (asd), as in step 2 of reaction sequence 10.
Step 3: L-Aspartate 4-semialdehyde <=> L-Homoserine. L-Homoserine + NAD+ <=> L-Aspartate 4-semialdehyde + NADH + H+ (R01773, EC 1.1.1.3). Catalysed by bifunctional aspartokinase / homoserine dehydrogenase 1: thrA; bifunctional aspartokinase / homoserine dehydrogenase 2: metL. Alternatively: L-Homoserine + NADP+ <=> L-Aspartate 4-semialdehyde + NADPH + H+ (R01775, EC 1.1.1.3). Catalysed by bifunctional aspartokinase / homoserine dehydrogenase 1: thrA; bifunctional aspartokinase / homoserine dehydrogenase 2: metL.
Step 4: L-Homoserine <=> O-Succinyl-L-homoserine. Succinyl-CoA + L-Homoserine <=> CoA + O-Succinyl-L-homoserine (R01777, EC 2.3.1.46). Catalysed by homoserine O-succinyltransferase/O-acetyltransferase: metA (SPC_4242).
Step 5: O-Succinyl-L-homoserine <=> L-Cystathionine. O-Succinyl-L-homoserine + L-Cysteine <=> L-Cystathionine + Succinate (R03260, EC 2.5.1.48). Catalysed by cystathionine gamma-synthase: metB (SPC_4209).
Step 6: From the product of step 3: L-Homoserine <=> O-Phospho-L-homoserine. ATP + L-Homoserine <=> ADP + O-Phospho-L-homoserine (R01771, EC 2.7.1.39). Catalysed by homoserine kinase: thrB (SPC_0003).
Step 7: O-Phospho-L-homoserine <=> L-Cystathionine. Reaction R13363. No gene is listed for this step.
Step 8: L-Cystathionine <=> L-Homocysteine. L-Cystathionine + H2O <=> L-Homocysteine + Ammonia + Pyruvate (R01286, EC 4.4.1.13). Catalysed by cysteine-S-conjugate beta-lyase: metC (SPC_3232); cysteine-S-conjugate beta-lyase: SPC_2181, malY (SPC_2267).
Step 9: L-Homocysteine <=> L-Methionine. 5-Methyltetrahydrofolate + L-Homocysteine <=> Tetrahydrofolate + L-Methionine (R00946, EC 2.1.1.13). Catalysed by 5-methyltetrahydrofolate--homocysteine methyltransferase: metH (SPC_4248). Alternatively: 5-Methyltetrahydropteroyltri-L-glutamate + L-Homocysteine <=> Tetrahydropteroyltri-L-glutamate + L-Methionine (R04405, EC 2.1.1.14). Catalysed by 5-methyltetrahydropteroyltriglutamate--homocysteine methyltransferase: metE (SPC_4072).

Reaction sequence 12
Step 1: Cob(II)yrinate a,c diamide <=> Adenosyl cobyrinate a,c diamide. 2 ATP + 2 Cob(II)yrinate a,c diamide + [Reduced NADPH---hemoprotein reductase] <=> 2 Triphosphate + 2 Adenosyl cobyrinate a,c diamide + [Oxidized NADPH---hemoprotein reductase] (R12184, EC 2.5.1.17). Catalysed by cob(I)alamin adenosyltransferase: btuR (SPC_2011).
Step 2: Adenosyl cobyrinate a,c diamide <=> Adenosyl cobyrinate hexaamide. Adenosyl cobyrinate a,c diamide + 4 L-Glutamine + 4 ATP + 4 H2O <=> Adenosyl cobyrinate hexaamide + 4 L-Glutamate + 4 Orthophosphate + 4 ADP (R05225, EC 6.3.5.10). Catalysed by adenosylcobyric acid synthase: cbiP (SPC_1696).
Step 3: Adenosyl cobyrinate hexaamide <=> Adenosyl cobinamide. ATP + Adenosyl cobyrinate hexaamide + (R)-1-Aminopropan-2-ol <=> ADP + Orthophosphate + Adenosyl cobinamide (R07302, EC 6.3.1.10). Catalysed by adenosylcobinamide-phosphate synthase: cobD (SPC_1681).
Step 4: Adenosyl cobinamide <=> Adenosyl cobinamide phosphate. Adenosyl cobinamide + ATP <=> Adenosyl cobinamide phosphate + ADP (R05221, EC 2.7.1.156). Catalysed by adenosylcobinamide kinase / adenosylcobinamide-phosphate guanylyltransferase: cobU (SPC_1697). Alternatively: Adenosyl cobinamide + GTP <=> Adenosyl cobinamide phosphate + GDP (R06558, EC 2.7.1.156). Catalysed by adenosylcobinamide kinase / adenosylcobinamide-phosphate guanylyltransferase: cobU.
* Alternative to steps 3-4: Adenosyl cobyrinate hexaamide <=> Adenosyl cobinamide phosphate. Adenosyl cobyrinate hexaamide + D-1-Aminopropan-2-ol O-phosphate + ATP <=> Adenosyl cobinamide phosphate + ADP + Orthophosphate (R06529, EC 6.3.1.10). Catalysed by adenosylcobinamide-phosphate synthase: cobD.
Step 5: Adenosyl cobinamide phosphate <=> Adenosine-GDP-cobinamide. Adenosyl cobinamide phosphate + GTP <=> Adenosine-GDP-cobinamide + Diphosphate (R05222, EC 2.7.7.62). Catalysed by adenosylcobinamide kinase / adenosylcobinamide-phosphate guanylyltransferase: cobU.
Step 6: New starting compound: Dimethylbenzimidazole <=> N1-(5-Phospho-alpha-D-ribosyl)-5,6-dimethylbenzimidazole. Nicotinate D-ribonucleotide + Dimethylbenzimidazole <=> Nicotinate + N1-(5-Phospho-alpha-D-ribosyl)-5,6-dimethylbenzimidazole + H+ (R04148, EC 2.4.2.21). Catalysed by nicotinate-nucleotide--dimethylbenzimidazole phosphoribosyltransferase: cobT (SPC_1699).
Step 7: N1-(5-Phospho-alpha-D-ribosyl)-5,6-dimethylbenzimidazole <=> alpha-Ribazole. N1-(5-Phospho-alpha-D-ribosyl)-5,6-dimethylbenzimidazole + H2O <=> alpha-Ribazole + Orthophosphate (R04594, EC 3.1.3.73). Catalysed by alpha-ribazole phosphatase: cobC (SPC_0659).
Step 8: Adenosine-GDP-cobinamide + alpha-Ribazole <=> Cobamide coenzyme. Cobamide coenzyme + GMP <=> Adenosine-GDP-cobinamide + alpha-Ribazole (R05223, EC 2.7.8.26). Catalysed by adenosylcobinamide-GDP ribazoletransferase: cobS (SPC_1698).

Reaction sequence 13
Step 1: Malonyl-[acyl-carrier protein] <=> Malonyl-[acp] methyl ester. S-Adenosyl-L-methionine + Malonyl-[acyl-carrier protein] <=> S-Adenosyl-L-homocysteine + Malonyl-[acp] methyl ester (R09543, EC 2.1.1.197). Catalysed by malonyl-CoA O-methyltransferase: bioC (SPC_0792).
Step 2: Malonyl-[acp] methyl ester <=> 3-Ketoglutaryl-[acp] methyl ester. Malonyl-[acp] methyl ester + Malonyl-[acyl-carrier protein] <=> 3-Ketoglutaryl-[acp] methyl ester + CO2 + Acyl-carrier protein (R10115, EC 2.3.1.179, 2.3.1.41). Catalysed by 3-oxoacyl-[acyl-carrier-protein] synthase I: fabB; 3-oxoacyl-[acyl-carrier-protein] synthase II: fabF.
Step 3: 3-Ketoglutaryl-[acp] methyl ester <=> 3-Hydroxyglutaryl-[acp] methyl ester. 3-Ketoglutaryl-[acp] methyl ester + NADPH + H+ <=> 3-Hydroxyglutaryl-[acp] methyl ester + NADP+ (R10116, EC 1.1.1.100). Catalysed by 3-oxoacyl-[acyl-carrier protein] reductase: fabG.
Step 4: 3-Hydroxyglutaryl-[acp] methyl ester <=> Enoylglutaryl-[acp] methyl ester. 3-Hydroxyglutaryl-[acp] methyl ester <=> Enoylglutaryl-[acp] methyl ester + H2O (R10117, EC 4.2.1.59). Catalysed by 3-hydroxyacyl-[acyl-carrier-protein] dehydratase: fabZ.
Step 5: Enoylglutaryl-[acp] methyl ester <=> Glutaryl-[acp] methyl ester. Enoylglutaryl-[acp] methyl ester + NADPH + H+ <=> Glutaryl-[acp] methyl ester + NADP+ (R10118, EC 1.3.1.10). Catalysed by enoyl-[acyl-carrier protein] reductase I: fabI.
Step 6: Glutaryl-[acp] methyl ester <=> 3-Ketopimeloyl-[acp] methyl ester. Glutaryl-[acp] methyl ester + Malonyl-[acyl-carrier protein] <=> 3-Ketopimeloyl-[acp] methyl ester + CO2 + Acyl-carrier protein (R10119, EC 2.3.1.179, 2.3.1.41). Catalysed by 3-oxoacyl-[acyl-carrier-protein] synthase I: fabB; 3-oxoacyl-[acyl-carrier-protein] synthase II: fabF.
Step 7: 3-Ketopimeloyl-[acp] methyl ester <=> 3-Hydroxypimeloyl-[acp] methyl ester. 3-Ketopimeloyl-[acp] methyl ester + NADPH + H+ <=> 3-Hydroxypimeloyl-[acp] methyl ester + NADP+ (R10120, EC 1.1.1.100). Catalysed by 3-oxoacyl-[acyl-carrier protein] reductase: fabG.
Step 8: 3-Hydroxypimeloyl-[acp] methyl ester <=> Enoylpimeloyl-[acp] methyl ester. 3-Hydroxypimeloyl-[acp] methyl ester <=> Enoylpimeloyl-[acp] methyl ester + H2O (R10121, EC 4.2.1.59). Catalysed by 3-hydroxyacyl-[acyl-carrier-protein] dehydratase: fabZ.
Step 9: Enoylpimeloyl-[acp] methyl ester <=> Pimeloyl-[acyl-carrier protein] methyl ester. Enoylpimeloyl-[acp] methyl ester + NADPH + H+ <=> Pimeloyl-[acyl-carrier protein] methyl ester + NADP+ (R10122, EC 1.3.1.10). Catalysed by enoyl-[acyl-carrier protein] reductase I: fabI.
Step 10: Pimeloyl-[acyl-carrier protein] methyl ester <=> Pimeloyl-[acyl-carrier protein]. Pimeloyl-[acyl-carrier protein] methyl ester + H2O <=> Pimeloyl-[acyl-carrier protein] + Methanol (R09725, EC 3.1.1.85). Catalysed by pimeloyl-[acyl-carrier protein] methyl ester esterase: bioH (SPC_3579).

Reaction sequence 14
Step 1: GTP <=> 2,5-Diamino-6-(5-phospho-D-ribosylamino)pyrimidin-4(3H)-one. GTP + 4 H2O <=> Formate + 2,5-Diamino-6-(5-phospho-D-ribosylamino)pyrimidin-4(3H)-one + 2 Orthophosphate (R00425, EC 3.5.4.25). Catalysed by GTP cyclohydrolase II: ribA (SPC_2020).
Step 2: 2,5-Diamino-6-(5-phospho-D-ribosylamino)pyrimidin-4(3H)-one <=> 5-Amino-6-(5'-phosphoribosylamino)uracil. 2,5-Diamino-6-(5-phospho-D-ribosylamino)pyrimidin-4(3H)-one + H2O <=> 5-Amino-6-(5'-phosphoribosylamino)uracil + Ammonia (R03459, EC 3.5.4.26). Catalysed by diaminohydroxyphosphoribosylaminopyrimidine deaminase / 5-amino-6-(5-phosphoribosylamino)uracil reductase: ribD (SPC_0428).
Step 3: 5-Amino-6-(5'-phosphoribosylamino)uracil <=> 5-Amino-6-(5'-phospho-D-ribitylamino)uracil. 5-Amino-6-(5'-phospho-D-ribitylamino)uracil + NADP+ <=> 5-Amino-6-(5'-phosphoribosylamino)uracil + NADPH + H+ (R03458, EC 1.1.1.193). Catalysed by diaminohydroxyphosphoribosylaminopyrimidine deaminase / 5-amino-6-(5-phosphoribosylamino)uracil reductase: ribD.
Step 4: 5-Amino-6-(5'-phospho-D-ribitylamino)uracil <=> 5-Amino-6-(1-D-ribitylamino)uracil. 5-Amino-6-(5'-phospho-D-ribitylamino)uracil + H2O <=> 5-Amino-6-(1-D-ribitylamino)uracil + Orthophosphate (R07280, EC 3.1.3.104). Catalysed by FMN hydrolase / 5-amino-6-(5-phospho-D-ribitylamino)uracil phosphatase: SPC_0866; FMN hydrolase / 5-amino-6-(5-phospho-D-ribitylamino)uracil phosphatase: yigB (SPC_4057).
Step 5: New starting compound: D-Ribulose 5-phosphate <=> L-3,4-Dihydroxybutan-2-one 4-phosphate. D-Ribulose 5-phosphate <=> L-3,4-Dihydroxybutan-2-one 4-phosphate + Formate (R07281, EC 4.1.99.12). Catalysed by 3,4-dihydroxy 2-butanone 4-phosphate synthase: ribB (SPC_3271).
Step 6: 5-Amino-6-(1-D-ribitylamino)uracil + L-3,4-Dihydroxybutan-2-one 4-phosphate <=> 6,7-Dimethyl-8-(D-ribityl)lumazine. 5-Amino-6-(1-D-ribitylamino)uracil + L-3,4-Dihydroxybutan-2-one 4-phosphate <=> 6,7-Dimethyl-8-(D-ribityl)lumazine + 2 H2O + Orthophosphate (R04457, EC 2.5.1.78). Catalysed by 6,7-dimethyl-8-ribityllumazine synthase: ribH (SPC_0429).
Step 7: 6,7-Dimethyl-8-(D-ribityl)lumazine <=> Riboflavin. 2 6,7-Dimethyl-8-(D-ribityl)lumazine <=> Riboflavin + 5-Amino-6-(1-D-ribitylamino)uracil (R00066, EC 2.5.1.9). Catalysed by riboflavin synthase: ribE (SPC_2305).
Step 8: Riboflavin <=> FMN. ATP + Riboflavin <=> ADP + FMN (R00549, EC 2.7.1.26). Catalysed by riboflavin kinase / FMN adenylyltransferase: ribF (SPC_0047).
Step 9: FMN <=> FAD. ATP + FMN <=> Diphosphate + FAD (R00161, EC 2.7.7.2). Catalysed by riboflavin kinase / FMN adenylyltransferase: ribF.

Reaction sequence 15
Step 1: Chorismate <=> Isochorismate (R01717, EC 5.4.4.2). Catalysed by isochorismate synthase: entC (SPC_0607); menaquinone-specific isochorismate synthase: menF (SPC_1401).
Step 2: Isochorismate <=> 2-Succinyl-5-enolpyruvyl-6-hydroxy-3-cyclohexene-1-carboxylate. Isochorismate + 2-Oxoglutarate <=> 2-Succinyl-5-enolpyruvyl-6-hydroxy-3-cyclohexene-1-carboxylate + CO2 (R08165, EC 2.2.1.9). Catalysed by 2-succinyl-5-enolpyruvyl-6-hydroxy-3-cyclohexene-1-carboxylate synthase: menD (SPC_1402).
Step 3: 2-Succinyl-5-enolpyruvyl-6-hydroxy-3-cyclohexene-1-carboxylate <=> (1R,6R)-6-Hydroxy-2-succinylcyclohexa-2,4-diene-1-carboxylate. 2-Succinyl-5-enolpyruvyl-6-hydroxy-3-cyclohexene-1-carboxylate <=> (1R,6R)-6-Hydroxy-2-succinylcyclohexa-2,4-diene-1-carboxylate + Pyruvate (R08166, EC 4.2.99.20). Catalysed by 2-succinyl-6-hydroxy-2,4-cyclohexadiene-1-carboxylate synthase: yfbB (SPC_1403).
Step 4: (1R,6R)-6-Hydroxy-2-succinylcyclohexa-2,4-diene-1-carboxylate <=> 2-Succinylbenzoate. 2-Succinylbenzoate + H2O <=> (1R,6R)-6-Hydroxy-2-succinylcyclohexa-2,4-diene-1-carboxylate (R04031, EC 4.2.1.113). Catalysed by o-succinylbenzoate synthase: menC (SPC_1405).
Step 5: 2-Succinylbenzoate <=> 2-Succinylbenzoyl-CoA. ATP + 2-Succinylbenzoate + CoA <=> AMP + Diphosphate + 2-Succinylbenzoyl-CoA (R04030, EC 6.2.1.26). Catalysed by o-succinylbenzoate---CoA ligase: menE (SPC_1406).
Step 6: 2-Succinylbenzoyl-CoA <=> 1,4-Dihydroxy-2-naphthoyl-CoA. 2-Succinylbenzoyl-CoA <=> 1,4-Dihydroxy-2-naphthoyl-CoA + H2O (R07263, EC 4.1.3.36). Catalysed by naphthoate synthase: menB (SPC_1404).
Step 7: 1,4-Dihydroxy-2-naphthoyl-CoA <=> 1,4-Dihydroxy-2-naphthoate. 1,4-Dihydroxy-2-naphthoyl-CoA + H2O <=> 1,4-Dihydroxy-2-naphthoate + CoA (R07262, EC 3.1.2.28). Catalysed by 1,4-dihydroxy-2-naphthoyl-CoA hydrolase: SPC_2363.
Step 8: 1,4-Dihydroxy-2-naphthoate + all-trans-Polyprenyl diphosphate <=> Demethylmenaquinol. all-trans-Polyprenyl diphosphate + 1,4-Dihydroxy-2-naphthoate <=> Demethylmenaquinol + Diphosphate + CO2 (R10757, EC 2.5.1.74). Catalysed by 1,4-dihydroxy-2-naphthoate polyprenyltransferase: menA (SPC_4196).

Name of this pathway: Metabolic pathways - Salmonella enterica subsp. enterica serovar Paratyphi C
KEGG pathway sei01100
